BiGGr 562_5740: Cofactor and Prosthetic Group Biosynthesis
Organism: Escherichia coli (genome 562.5740)
145 reactions and 134 genes.
The model file names no subsystems; reactions are grouped by the subsystem or pathway that their identifiers have in BiGG, VMH, KEGG or MetaCyc, so a group may be only a fragment of its pathway.

1. 3,4-Dihydroxy-2-butanone-4-phosphate synthase (DB4PS), EC 4.1.99.12
   D-ribulose 5-phosphate(2-) => (2S)-2-hydroxy-3-oxobutyl phosphate(2-) + formate + hydron  (cytosol)
   Genes: GFGKDHDB_03481

2. 5-amino-6-(5-phosphoribosylamino)uracil reductase (APRAUR), EC 1.1.1.193
   5-amino-6-(5-phospho-D-ribosylamino)uracil(2-) + hydron + NADPH(4-) => 5-amino-6-(5-phosphoribitylamino)uracil(2-) + NADP(3-)  (cytosol)
   Genes: GFGKDHDB_00427

3. pyrimidine phosphatase (PMDPHT), EC 3.1.3.-, 3.1.3.104
   5-amino-6-(5-phosphoribitylamino)uracil(2-) + H2O => 5-amino-6-(D-ribitylamino)uracil + phosphate  (cytosol)
   Genes: GFGKDHDB_00924 or GFGKDHDB_04312

4. glutathione oxidoreductase (GTHOr), EC 1.8.1.7
   glutathione disulfide(2-) + hydron + NADPH(4-) <=> 2 glutathionate(1-) + NADP(3-)  (cytosol)
   Genes: GFGKDHDB_03918

5. formaldehyde glutathione ligase (spontaneous) (FALGTHLs), EC 4.4.1.22
   formaldehyde + glutathionate(1-) <=> S-(hydroxymethyl)glutathione(1-)  (cytosol)
   Genes: none (spontaneous)

6. formaldehyde dehydrogenase (FALDH2), EC 1.1.1, 1.1.1.284
   S-(hydroxymethyl)glutathione(1-) + NAD(1-) <=> S-formylglutathionate(1-) + hydron + NADH(2-)  (cytosol)
   Genes: GFGKDHDB_00374

7. S-Formylglutathione hydralase (SFGTHi), EC 3.1.2.12
   S-formylglutathionate(1-) + H2O => formate + glutathionate(1-) + hydron  (cytosol)
   Genes: GFGKDHDB_02415 or GFGKDHDB_00373

8. coproporphyrinogen oxidase (O2 required) (CPPPGO), EC 1.3.3.3
   coproporphyrinogen III(4-) + 2 hydron + dioxygen => 2 CO2 + 2 H2O + protoporphyrinogen(2-)  (cytosol)
   Genes: GFGKDHDB_02684

9. protoporphyrinogen oxidase (aerobic) (PPPGO), EC 1.3.3.4
   1.5 dioxygen + protoporphyrinogen(2-) => 3 H2O + protoporphyrinate  (cytosol)
   Genes: GFGKDHDB_04367

10. Ferrochelatase (FCLT), EC 4.99.1.1
   iron(2+) + protoporphyrinate => 2 hydron + ferroheme b(2-)  (cytosol)
   Genes: GFGKDHDB_00488 or GFGKDHDB_02679 or GFGKDHDB_01215

11. uroporphyrinogen decarboxylase (uroporphyrinogen III) (UPPDC1), EC 4.1.1.37
   4 hydron + uroporphyrinogen III(8-) => 4 CO2 + coproporphyrinogen III(4-)  (cytosol)
   Genes: GFGKDHDB_04531

12. Oxygen Independent coproporphyrinogen-III oxidase (CPPPGO2), EC 1.3.98.3, 1.3.99.22
   2 (S)-S-adenosyl-L-methionine + coproporphyrinogen III(4-) => 2 CO2 + 2 5'-deoxyadenosine + 2 L-methionine + protoporphyrinogen(2-)  (cytosol)
   Genes: GFGKDHDB_04392

13. 5'-deoxyadenosine nuclosidase (5DOAN)
   5'-deoxyadenosine + H2O => 5-deoxy-D-ribose + adenine  (cytosol)
   Genes: GFGKDHDB_00159

14. protoporphyrinogen oxidase (anaerobic) (PPPGO3), EC 1.3.3.4
   3 fumarate(2-) + protoporphyrinogen(2-) => protoporphyrinate + 3 succinate(2-)  (cytosol)
   Genes: GFGKDHDB_04367

15. thiamine-phosphate diphosphorylase (TMPPP), EC 2.5.1.3
   4-amino-2-methyl-5-diphosphonatooxymethylpyrimidine(3-) + 4-methyl-5-(2-phosphonatooxyethyl)thiazole(2-) + hydron => diphosphate(3-) + thiamine(1+) monophosphate(2-)  (cytosol)
   Genes: GFGKDHDB_04527

16. (L-seryl)adenylate synthase (SERASr)
   ATP(4-) + hydron + L-serine <=> diphosphate(3-) + L-seryl-AMP  (cytosol)
   Genes: GFGKDHDB_00646

17. enterochelin synthase (ENTCS)
   3 2,3-dihydroxybenzoyl 5'-adenylate(1-) + 3 L-seryl-AMP => 6 adenosine 5'-monophosphate(2-) + enterobactin + 9 hydron  (cytosol)
   Genes: GFGKDHDB_00642

18. phosphopantothenoylcysteine decarboxylase (PPCDC), EC 4.1.1.36
   N-[(R)-4-phosphonatopantothenoyl]-L-cysteinate(3-) + hydron => CO2 + D-pantetheine 4'-phosphate(2-)  (cytosol)
   Genes: GFGKDHDB_04090

19. pantetheine-phosphate adenylyltransferase (PTPATi), EC 2.7.7.3
   ATP(4-) + hydron + D-pantetheine 4'-phosphate(2-) => 3'-dephospho-CoA(2-) + diphosphate(3-)  (cytosol)
   Genes: GFGKDHDB_04085

20. dephospho-CoA kinase (DPCOAK), EC 2.7.1.24
   ATP(4-) + 3'-dephospho-CoA(2-) => ADP(3-) + coenzyme A(4-) + hydron  (cytosol)
   Genes: GFGKDHDB_00103

21. ThDP adenylyl transferase (ThDPAT), EC 2.7.7
   ADP(3-) + hydron + thiamine(1+) diphosphate(3-) => adenosine thiamine triphosphate(2-) + phosphate  (cytosol)

22. o-succinylbenzoate-CoA ligase (SUCBZL), EC 6.2.1.26
   ATP(4-) + coenzyme A(4-) + 2-succinatobenzoate => adenosine 5'-monophosphate(2-) + diphosphate(3-) + 4-(2-carboxyphenyl)-4-oxobutanoyl-CoA(5-)  (cytosol)
   Genes: GFGKDHDB_02524

23. 1,4-dihydroxy-2-napthoyl-CoA synthase (DHNCOAS)
   hydron + 4-(2-carboxyphenyl)-4-oxobutanoyl-CoA(5-) => 1,4-dihydroxy-2-naphthoyl-CoA(4-) + H2O  (cytosol)
   Genes: GFGKDHDB_02526

24. 1,4-dihydroxy-2-napthoyl-CoA thioesterase (DHNCOAT)
   1,4-dihydroxy-2-naphthoyl-CoA(4-) + H2O => coenzyme A(4-) + 1,4-dihydroxy-2-naphthoate + hydron  (cytosol)
   Genes: GFGKDHDB_01876

25. 1,4-dihydroxy-2-naphthoate octaprenyltransferase (DHNAOT4), EC 2.5.1.74
   1,4-dihydroxy-2-naphthoate + hydron + all-trans-octaprenyl diphosphate(3-) => 2-demethylmenaquinol-8 + CO2 + diphosphate(3-)  (cytosol)
   Genes: GFGKDHDB_04457

26. S-adenosylmethione:2-demthylmenaquinole methyltransferase (menaquinone 8) (AMMQLT8), EC 2.1.1.163
   2-demethylmenaquinol-8 + (S)-S-adenosyl-L-methionine => S-adenosyl-L-homocysteine zwitterion + hydron + menaquinol-8  (cytosol)
   Genes: GFGKDHDB_04352

27. nicotinamide-nucleotide adenylyltransferase (NMNAT), EC 2.7.7.1, 2.7.7.18
   ATP(4-) + hydron + NMN(-) => NAD(1-) + diphosphate(3-)  (cytosol)
   Genes: GFGKDHDB_05070 or GFGKDHDB_00698

28. NAD kinase (NADK), EC 2.7.1.23
   ATP(4-) + NAD(1-) => ADP(3-) + hydron + NADP(3-)  (cytosol)
   Genes: GFGKDHDB_02916

29. 2,3-dihydro-2,3-dihydroxybenzoate dehydrogenase (DHBD), EC 1.3.1.28
   2,3-dihydroxy-2,3-dihydrobenzoate + NAD(1-) <=> 2,3-dihydroxybenzoate + hydron + NADH(2-)  (cytosol)
   Genes: GFGKDHDB_00656

30. 2,3-dihydroxybenzoate adenylate synthase (DHBS), EC 2.7.7.58
   2,3-dihydroxybenzoate + ATP(4-) + hydron => 2,3-dihydroxybenzoyl 5'-adenylate(1-) + diphosphate(3-)  (cytosol)
   Genes: GFGKDHDB_00654

31. 1-deoxy-D-xylulose 5-phosphate synthase (DXPS), EC 2.2.1.7
   glyceraldehyde 3-phosphate(2-) + hydron + pyruvate => CO2 + 1-deoxy-D-xylulose 5-phosphate(2-)  (cytosol)
   Genes: GFGKDHDB_00433

32. 1-deoxy-D-xylulose reductoisomerase (DXPRIi), EC 1.1.1.267
   1-deoxy-D-xylulose 5-phosphate(2-) + hydron + NADPH(4-) => 2-C-methyl-D-erythritol 4-phosphate(2-) + NADP(3-)  (cytosol)
   Genes: GFGKDHDB_00172

33. 2-C-methyl-D-erythritol 4-phosphate cytidylyltransferase (MEPCT), EC 2.7.7.60
   2-C-methyl-D-erythritol 4-phosphate(2-) + CTP(4-) + hydron => 4-CDP-2-C-methyl-D-erythritol(2-) + diphosphate(3-)  (cytosol)
   Genes: GFGKDHDB_03020

34. 4-(cytidine 5'-diphospho)-2-C-methyl-D-erythritol kinase (CDPMEK), EC 2.7.1.148
   4-CDP-2-C-methyl-D-erythritol(2-) + ATP(4-) => 4-CDP-2-C-methyl-D-erythritol 2-phosphate(4-) + ADP(3-) + hydron  (cytosol)
   Genes: GFGKDHDB_01414

35. 2-C-methyl-D-erythritol 2,4-cyclodiphosphate synthase (MECDPS), EC 4.6.1.12
   4-CDP-2-C-methyl-D-erythritol 2-phosphate(4-) => 2-C-methyl-D-erythritol 2,4-cyclic diphosphate(2-) + cytidine 5'-monophosphate(2-)  (cytosol)
   Genes: GFGKDHDB_03019

36. nicotinate-nucleotide diphosphorylase (carboxylating) (NNDPR), EC 2.4.2.19
   2 hydron + 5-O-phosphonato-alpha-D-ribofuranosyl diphosphate(5-) + quinolinate(2-) => CO2 + nicotinate D-ribonucleotide(2-) + diphosphate(3-)  (cytosol)
   Genes: GFGKDHDB_00108

37. Nicotinate-nucleotide dimethylbenzimidazole phosphoribosyltransferase (NNDMBRT), EC 2.4.2.21
   5,6-dimethylbenzimidazole + nicotinate D-ribonucleotide(2-) => alpha-ribazole 5'-phosphate(2-) + hydron + nicotinate  (cytosol)
   Genes: GFGKDHDB_02199

38. alpha-ribazole 5-phosphate phosphatase (RZ5PP), EC 3.1.3.73
   alpha-ribazole 5'-phosphate(2-) + H2O => phosphate + alpha-ribazole  (cytosol)
   Genes: GFGKDHDB_00697

39. Adenosylcobalamin 5'-phosphate synthase (ADOCBLS), EC 2.7.8.26
   adenosylcobinamide guanosyl diphosphate(1-) + alpha-ribazole => cobamamide + guanosine 5'-monophosphate(2-) + hydron  (cytosol)
   Genes: GFGKDHDB_02200

40. cob(I)alamin adenosyltransferase (CBLAT), EC 2.5.1.17
   ATP(4-) + cob(I)alamin(1-) + hydron <=> cobamamide + triphosphate(4-)  (cytosol)
   Genes: GFGKDHDB_01479

41. Cobinamide adenyltransferase (CBIAT), EC 2.5.1.17
   ATP(4-) + cobinamide + hydron <=> adenosylcobinamide + triphosphate(4-)  (cytosol)
   Genes: GFGKDHDB_01479

42. Adenosyl cobinamide kinase (ADOCBIK), EC 2.7.1.156
   adenosylcobinamide + ATP(4-) => adenosylcobinamide phosphate(1-) + ADP(3-) + hydron  (cytosol)
   Genes: GFGKDHDB_02201

43. Adenosyl cobinamide phosphate guanyltransferase (ACBIPGT), EC 2.7.7.62
   adenosylcobinamide phosphate(1-) + GTP(4-) + hydron => adenosylcobinamide guanosyl diphosphate(1-) + diphosphate(3-)  (cytosol)
   Genes: GFGKDHDB_02201

44. Octaprenyl-hydroxybenzoate decarboxylase (OPHBDC), EC 4.1.1.98
   4-hydroxy-3-octaprenylbenzoate + hydron => 2-octaprenylphenol + CO2  (cytosol)
   Genes: GFGKDHDB_02573 and GFGKDHDB_03012

45. 2-Octaprenylphenol hydroxylase (anaerobic) (OPHHX3)
   2-octaprenylphenol + 2 ATP(4-) + 3 H2O + NAD(1-) => 3-(all-trans-octaprenyl)benzene-1,2-diol + 2 ADP(3-) + 3 hydron + NADH(2-) + 2 phosphate  (cytosol)

46. 2-octaprenyl-6-hydroxyphenol methylase (OHPHM), EC 2.1.1.222
   3-(all-trans-octaprenyl)benzene-1,2-diol + (S)-S-adenosyl-L-methionine => 2-methoxy-6-(all-trans-octaprenyl)phenol + S-adenosyl-L-homocysteine zwitterion + hydron  (cytosol)
   Genes: GFGKDHDB_02493

47. 2-octaprenyl-6-methoxyphenol hydroxylase (NADPH) (OMPHHXy)
   2-methoxy-6-(all-trans-octaprenyl)phenol + hydron + NADPH(4-) + dioxygen => 6-methoxy-2-octaprenylhydroquinone + H2O + NADP(3-)  (cytosol)
   Genes: GFGKDHDB_03222

48. 2-Octaprenyl-6-methoxy-benzoquinol methylase (OMBZLM), EC 2.1.1.201
   6-methoxy-2-octaprenylhydroquinone + (S)-S-adenosyl-L-methionine => 5-methoxy-2-methyl-3-octaprenylhydroquinone + S-adenosyl-L-homocysteine zwitterion + hydron  (cytosol)
   Genes: GFGKDHDB_04352

49. 2-Octaprenyl-3-methyl-6-methoxy-1,4-benzoquinol hydroxylase (anaerobic) (OMMBLHX3)
   5-methoxy-2-methyl-3-octaprenylhydroquinone + 2 ATP(4-) + 3 H2O + NAD(1-) => 3-demethylubiquinol-8 + 2 ADP(3-) + 3 hydron + NADH(2-) + 2 phosphate  (cytosol)

50. 3-Dimethylubiquinonol 3-methyltransferase (DMQMT), EC 2.1.1.64
   3-demethylubiquinol-8 + (S)-S-adenosyl-L-methionine => S-adenosyl-L-homocysteine zwitterion + hydron + ubiquinol-8  (cytosol)
   Genes: GFGKDHDB_02493

51. 1-hydroxy-2-methyl-2-(E)-butenyl 4-diphosphate reductase (dmpp) (DMPPS), EC 1.17.1.2
   (2E)-4-hydroxy-3-methylbut-2-enyl diphosphate(3-) + hydron + NADH(2-) => prenyl diphosphate(3-) + H2O + NAD(1-)  (cytosol)
   Genes: GFGKDHDB_00031

52. dimethylallyltranstransferase (DMATT), EC 2.5.1.1
   prenyl diphosphate(3-) + isopentenyl diphosphate(3-) => geranyl diphosphate(3-) + diphosphate(3-)  (cytosol)
   Genes: GFGKDHDB_00434

53. geranyltranstransferase (GRTT), EC 2.5.1.10
   geranyl diphosphate(3-) + isopentenyl diphosphate(3-) => 2-trans,6-trans-farnesyl diphosphate(3-) + diphosphate(3-)  (cytosol)
   Genes: GFGKDHDB_00434

54. Undecaprenyl diphosphate synthase (UDCPDPS), EC 2.5.1, 2.5.1.31, 2.5.1.
   2-trans,6-trans-farnesyl diphosphate(3-) + 8 isopentenyl diphosphate(3-) => 8 diphosphate(3-) + ditrans,polycis-undecaprenyl diphosphate(3-)  (cytosol)
   Genes: GFGKDHDB_00173

55. Octaprenyl pyrophosphate synthase (OCTDPS), EC 2.5.1.90
   2-trans,6-trans-farnesyl diphosphate(3-) + 5 isopentenyl diphosphate(3-) => all-trans-octaprenyl diphosphate(3-) + 5 diphosphate(3-)  (cytosol)
   Genes: GFGKDHDB_03624

56. Hydroxybenzoate octaprenyltransferase (HBZOPT), EC 2.5.1.39
   4-hydroxybenzoate + all-trans-octaprenyl diphosphate(3-) => 4-hydroxy-3-octaprenylbenzoate + diphosphate(3-)  (cytosol)
   Genes: GFGKDHDB_04603

57. isopentenyl-diphosphate D-isomerase (IPDDI), EC 5.3.3.2
   isopentenyl diphosphate(3-) <=> prenyl diphosphate(3-)  (cytosol)
   Genes: GFGKDHDB_03205

58. NAD nucleosidase (NADN), EC 3.2.2.5, 3.2.2.6, 3.5.1.-
   H2O + NAD(1-) => ADP-D-ribose(2-) + hydron + nicotinamide  (cytosol)

59. 1-hydroxy-2-methyl-2-(E)-butenyl 4-diphosphate reductase (ipdp) (IPDPS), EC 1.17.1.2
   (2E)-4-hydroxy-3-methylbut-2-enyl diphosphate(3-) + hydron + NADH(2-) => H2O + isopentenyl diphosphate(3-) + NAD(1-)  (cytosol)
   Genes: GFGKDHDB_00031

60. Pyridoxine 5'-phosphate synthase (PDX5PS)
   1-deoxy-D-xylulose 5-phosphate(2-) + NAD(1-) + 4-(phosphonatooxy)-L-threonine(2-) => CO2 + 2 H2O + hydron + NADH(2-) + pyridoxine 5'-phosphate(2-) + phosphate  (cytosol)
   Genes: GFGKDHDB_02867 and GFGKDHDB_00056

61. diaminohydroxyphosphoribosylaminopryrimidine deaminase (25drapp) (DHPPDA2), EC 3.5.4.26
   2,5-diamino-6-(1-D-ribosylamino)pyrimidin-4(3H)-one 5'-phosphate(2-) + H2O + hydron => 5-amino-6-(5-phospho-D-ribosylamino)uracil(2-) + ammonium  (cytosol)
   Genes: GFGKDHDB_00427

62. aspartate 1-decarboxylase (ASP1DC), EC 4.1.1.11, 4.1.1.15
   L-aspartate(1-) + hydron => beta-alanine + CO2  (cytosol)
   Genes: GFGKDHDB_00130

63. pantothenate synthase (PANTS), EC 6.3.2.1
   beta-alanine + ATP(4-) + (R)-pantoate => adenosine 5'-monophosphate(2-) + hydron + (R)-pantothenate + diphosphate(3-)  (cytosol)
   Genes: GFGKDHDB_00133

64. Biotin sulfoxide reductase (BSORy), EC 1.-.-.-
   biotinate sulfoxide(1-) + hydron + NADPH(4-) => biotinate + H2O + NADP(3-)  (cytosol)
   Genes: GFGKDHDB_03988

65. NADP phosphatase (NADPPPS), EC 3.1.3.-, 3.1.3.1, 3.1.3.2
   H2O + NADP(3-) => NAD(1-) + phosphate  (cytosol)

66. Erythrose 4-phosphate dehydrogenase (E4PD), EC 1.2.1.72
   D-erythrose 4-phosphate(2-) + H2O + NAD(1-) <=> 4-O-phosphonato-D-erythronate(3-) + 2 hydron + NADH(2-)  (cytosol)
   Genes: GFGKDHDB_03247 or GFGKDHDB_01969 or GFGKDHDB_01580 or GFGKDHDB_01581

67. Erythronate 4-phosphate (4per) dehydrogenase (PERD), EC 1.1.1.290
   4-O-phosphonato-D-erythronate(3-) + NAD(1-) <=> hydron + NADH(2-) + (R)-3-hydroxy-2-oxo-4-(phosphonatoooxy)butanoate  (cytosol)
   Genes: GFGKDHDB_02582

68. Biotin sulfoxide reductase (BSORx)
   biotinate sulfoxide(1-) + hydron + NADH(2-) => biotinate + H2O + NAD(1-)  (cytosol)
   Genes: GFGKDHDB_03988

69. pyridoxine 5'-phosphate oxidase (anaerboic (PDX5PO2)
   NAD(1-) + pyridoxine 5'-phosphate(2-) => hydron + NADH(2-) + pyridoxal 5'-phosphate(2-)  (cytosol)

70. flavin reductase (FLVR), EC 1.5.1.30, 1.5.1.41
   hydron + NADPH(4-) + riboflavin => NADP(3-) + 1,5-dihydroriboflavin  (cytosol)
   Genes: GFGKDHDB_04361 or (GFGKDHDB_03037 and GFGKDHDB_03036)

71. dihydrofolate reductase (DHFR), EC 1.5.1.3
   dihydrofolate(2-) + hydron + NADPH(4-) <=> NADP(3-) + (6S)-5,6,7,8-tetrahydrofolate(2-)  (cytosol)
   Genes: GFGKDHDB_01795 or GFGKDHDB_00050

72. 2-dehydropantoate 2-reductase (DPR), EC 1.1.1.169
   2-dehydropantoate + hydron + NADPH(4-) => NADP(3-) + (R)-pantoate  (cytosol)
   Genes: GFGKDHDB_00438 or GFGKDHDB_04274

73. flavin reductase (NAD) (FLVRx), EC 1.5.1.36, 1.5.1.41
   hydron + NADH(2-) + riboflavin => NAD(1-) + 1,5-dihydroriboflavin  (cytosol)
   Genes: GFGKDHDB_04361

74. 7-cyano-7-deazaguanine reductase (CDGR), EC 1.7.1.13
   3 hydron + 2 NADPH(4-) + 7-cyano-7-deazaguanine => 2 NADP(3-) + 7-ammoniomethyl-7-deazaguanine  (cytosol)
   Genes: GFGKDHDB_04784

75. 7-deaza-7-carboxyguanine synthase (CDGS), EC 4.3.99.3
   5,6,7,8-tetrahydropterin-6-carboxylate + hydron => 7-carboxylato-7-deazaguanine + ammonium  (cytosol)

76. 7-cyano-7-carbaguanine synthase (CCGS), EC 6.3.4.20
   ATP(4-) + 7-carboxylato-7-deazaguanine + ammonium => ADP(3-) + H2O + hydron + phosphate + 7-cyano-7-deazaguanine  (cytosol)
   Genes: GFGKDHDB_00457

77. Dihydromonapterin reductase (DHMPTR)
   7,8-dihydromonapterin + hydron + NADPH(4-) => NADP(3-) + tetrahydromonapterin  (cytosol)
   Genes: GFGKDHDB_01795

78. 2-succinyl-5-enolpyruvyl-6-hydroxy-3-cyclohexene-1-carboxylate synthase (SEPHCHCS), EC 2.2.1.9
   2-oxoglutarate(2-) + hydron + isochorismate(2-) => (1R,2S,5S,6S)-2-(3-carboxylatopropanoyl)-5-[(1-carboxylatovinyl)oxy]-6-hydroxycyclohex-3-ene-1-carboxylate + CO2  (cytosol)
   Genes: GFGKDHDB_02528

79. 2-succinyl-6-hydroxy-2,4-cyclohexadiene 1-carboxylate synthase (SHCHCS3), EC 4.2.99.20
   (1R,2S,5S,6S)-2-(3-carboxylatopropanoyl)-5-[(1-carboxylatovinyl)oxy]-6-hydroxycyclohex-3-ene-1-carboxylate => (1R,6R)-2-(3-carboxylatopropanoyl)-6-hydroxycyclohexa-2,4-diene-1-carboxylate + pyruvate  (cytosol)
   Genes: GFGKDHDB_02527

80. O-succinylbenzoate-CoA synthase (SUCBZS), EC 4.2.1.113
   (1R,6R)-2-(3-carboxylatopropanoyl)-6-hydroxycyclohexa-2,4-diene-1-carboxylate => H2O + 2-succinatobenzoate  (cytosol)
   Genes: GFGKDHDB_02525

81. 2-Octaprenyl-3-methyl-6-methoxy-1,4-benzoquinol hydroxylase (NADPHl) (OMMBLHXy)
   5-methoxy-2-methyl-3-octaprenylhydroquinone + hydron + NADPH(4-) + dioxygen => 3-demethylubiquinol-8 + H2O + NADP(3-)  (cytosol)
   Genes: GFGKDHDB_00721

82. 2-Octaprenylphenol hydroxylase (NADPH) (OPHHXy)
   2-octaprenylphenol + hydron + NADPH(4-) + dioxygen => 3-(all-trans-octaprenyl)benzene-1,2-diol + H2O + NADP(3-)  (cytosol)
   Genes: GFGKDHDB_03221

83. alanine transaminase (ALATA_L2)
   L-alanine + pyridoxal 5'-phosphate(2-) => pyridoxamine 5'-phosphate(1-) + pyruvate  (cytosol)
   Genes: GFGKDHDB_00993 or GFGKDHDB_02854

84. pyridoxamine 5'-phosphate oxidase (PYAM5PO), EC 1.4.3.5
   H2O + dioxygen + pyridoxamine 5'-phosphate(1-) => hydrogen peroxide + ammonium + pyridoxal 5'-phosphate(2-)  (cytosol)
   Genes: GFGKDHDB_01827

85. D-alanine transaminase (ALATA_D2)
   D-alanine + pyridoxal 5'-phosphate(2-) => pyridoxamine 5'-phosphate(1-) + pyruvate  (cytosol)
   Genes: GFGKDHDB_02854 or GFGKDHDB_00993

86. hypothetical enyme (HYPOE), EC 3.1.3.74
   H2O + pyridoxamine 5'-phosphate(1-) => phosphate + pyridoxaminium(1+)  (cytosol)

87. Pyridoxal 5-phosphate phosphatase (PYDXPP), EC 3.1.3.74
   H2O + pyridoxal 5'-phosphate(2-) => phosphate + pyridoxal  (cytosol)
   Genes: GFGKDHDB_00459 or GFGKDHDB_04330 or GFGKDHDB_00838 or GFGKDHDB_00731

88. O-Phospho-4-hydroxy-L-threonine:2-oxoglutarate aminotransferase (OHPBAT), EC 2.6.1.52
   L-glutamate(1-) + (R)-3-hydroxy-2-oxo-4-(phosphonatoooxy)butanoate <=> 2-oxoglutarate(2-) + 4-(phosphonatooxy)-L-threonine(2-)  (cytosol)
   Genes: GFGKDHDB_01109

89. pantothenate kinase (PNTK), EC 2.7.1.33
   ATP(4-) + (R)-pantothenate => (R)-4'-phosphonatopantothenate(3-) + ADP(3-) + hydron  (cytosol)
   Genes: GFGKDHDB_04509

90. Pyridoxine 5-phosphate phosphatase (PDXPP), EC 3.1.3.74
   H2O + pyridoxine 5'-phosphate(2-) => phosphate + pyridoxine  (cytosol)
   Genes: GFGKDHDB_00838

91. pyridoxine kinase (PYDXNK), EC 2.7.1.35
   ATP(4-) + pyridoxine => ADP(3-) + hydron + pyridoxine 5'-phosphate(2-)  (cytosol)
   Genes: GFGKDHDB_02667

92. pyridoxine 5'-phosphate oxidase (PDX5POi), EC 1.4.3.5
   dioxygen + pyridoxine 5'-phosphate(2-) => hydrogen peroxide + pyridoxal 5'-phosphate(2-)  (cytosol)
   Genes: GFGKDHDB_01827

93. nicotinamidase (NNAM), EC 3.5.1.19
   H2O + nicotinamide => nicotinate + ammonium  (cytosol)
   Genes: GFGKDHDB_01957

94. nicotinic acid mononucleotide pyrophosphorylase (NAMNPP), EC 6.3.4.21
   ATP(4-) + H2O + nicotinate + 5-O-phosphonato-alpha-D-ribofuranosyl diphosphate(5-) => ADP(3-) + nicotinate D-ribonucleotide(2-) + phosphate + diphosphate(3-)  (cytosol)
   Genes: GFGKDHDB_01133

95. thiazole phosphate synthesis (THZPSN)
   ATP(4-) + L-cysteine zwitterion + 1-deoxy-D-xylulose 5-phosphate(2-) + L-tyrosine => p-hydroxybenzyl alcohol + 4-methyl-5-(2-phosphonatooxyethyl)thiazole(2-) + L-alanine + adenosine 5'-monophosphate(2-) + CO2 + H2O + hydron + diphosphate(3-)  (cytosol)
   Genes: GFGKDHDB_03541

96. triphosphoribosyl-dephospho-CoA synthase (TPRDCOAS), EC 2.4.2.52
   ATP(4-) + 3'-dephospho-CoA(2-) => 2'-(5-triphosphoribosyl)-3'-dephospho-CoA(6-) + adenine  (cytosol)
   Genes: GFGKDHDB_00673

97. thiamine-phosphate kinase (TMPK), EC 2.7.4.16
   ATP(4-) + thiamine(1+) monophosphate(2-) => ADP(3-) + thiamine(1+) diphosphate(3-)  (cytosol)
   Genes: GFGKDHDB_00430

98. thiamin pyrophosphatase (TDP), EC 3.6.1, 3.6.1.-, 3.6.1.15
   H2O + thiamine(1+) diphosphate(3-) => hydron + phosphate + thiamine(1+) monophosphate(2-)  (cytosol)
   Genes: GFGKDHDB_01326

99. riboflavin synthase (RBFSb), EC 2.5.1.9
   2 6,7-dimethyl-8-(1-D-ribityl)lumazine => 5-amino-6-(D-ribitylamino)uracil + riboflavin  (cytosol)
   Genes: GFGKDHDB_01852

100. hydroxymethylpyrimidine kinase (ATP) (HMPK1), EC 2.7.1.49
   4-amino-5-hydroxymethyl-2-methylpyrimidine + ATP(4-) => 4-amino-2-methyl-5-phosphonatooxymethylpyrimidine(2-) + ADP(3-) + hydron  (cytosol)
   Genes: GFGKDHDB_02363 or GFGKDHDB_02667

101. phosphomethylpyrimidine kinase (PMPK), EC 2.7.4.7
   4-amino-2-methyl-5-phosphonatooxymethylpyrimidine(2-) + ATP(4-) => 4-amino-2-methyl-5-diphosphonatooxymethylpyrimidine(3-) + ADP(3-)  (cytosol)
   Genes: GFGKDHDB_02363

102. 2-Methyl-4-amino-5-hydroxymethylpyrimidine diphosphatase (2MAHMP)
   4-amino-2-methyl-5-diphosphonatooxymethylpyrimidine(3-) + H2O => 4-amino-2-methyl-5-phosphonatooxymethylpyrimidine(2-) + hydron + phosphate  (cytosol)
   Genes: GFGKDHDB_00459 or GFGKDHDB_01326

103. isochorismate synthase (ICHORS), EC 5.4.4.2
   chorismate(2-) <=> isochorismate(2-)  (cytosol)
   Genes: GFGKDHDB_02529

104. isochorismatase (ICHORT), EC 3.3.2.1
   H2O + isochorismate(2-) => 2,3-dihydroxy-2,3-dihydrobenzoate + pyruvate  (cytosol)
   Genes: GFGKDHDB_00655

105. glutamate-1-semialdehyde aminotransferase (G1SAT), EC 5.4.3.8
   (S)-4-amino-5-oxopentanoic acid <=> 5-aminolevulinic acid  (cytosol)
   Genes: GFGKDHDB_00154

106. porphobilinogen synthase (PPBNGS), EC 4.2.1.24
   2 5-aminolevulinic acid => 2 H2O + hydron + porphobilinogen(1-)  (cytosol)
   Genes: GFGKDHDB_00383

107. hydroxymethylbilane synthase (HMBS), EC 2.5.1.61, 4.3.1.8
   H2O + 4 porphobilinogen(1-) => preuroporphyrinogen(8-) + 4 ammonium  (cytosol)
   Genes: GFGKDHDB_04304

108. uroporphyrinogen-III synthase (UPP3S), EC 4.2.1.75
   preuroporphyrinogen(8-) => H2O + uroporphyrinogen III(8-)  (cytosol)
   Genes: GFGKDHDB_04303

109. uroporphyrinogen methyltransferase (UPP3MT), EC 2.1.1.107
   2 (S)-S-adenosyl-L-methionine + uroporphyrinogen III(8-) => 2 S-adenosyl-L-homocysteine zwitterion + precorrin-2(7-) + hydron  (cytosol)
   Genes: GFGKDHDB_03796

110. 4-amino-4-deoxychorismate synthase (ADCS), EC 2.6.1.85
   chorismate(2-) + L-glutamine => 4-amino-4-deoxychorismate(1-) + L-glutamate(1-)  (cytosol)
   Genes: GFGKDHDB_02001 and GFGKDHDB_03788

111. 4-aminobenzoate synthase (ADCL), EC 4.1.3.38
   4-amino-4-deoxychorismate(1-) => 4-aminobenzoate + hydron + pyruvate  (cytosol)
   Genes: GFGKDHDB_01288 or GFGKDHDB_04602

112. dihydropteroate synthase (DHPS2_1), EC 2.5.1.15
   4-aminobenzoate + (2-amino-4-hydroxy-7,8-dihydropteridin-6-yl)methyl diphosphate(3-) => 7,8-dihydropteroate + diphosphate(3-)  (cytosol)
   Genes: GFGKDHDB_03614

113. dihydrofolate synthase (DHFS), EC 6.3.2.12, 6.3.2.17
   ATP(4-) + 7,8-dihydropteroate + L-glutamate(1-) => ADP(3-) + dihydrofolate(2-) + hydron + phosphate  (cytosol)
   Genes: GFGKDHDB_02577

114. p-aminobenzoyl-glutamate hydrolase (4ABZGLUH)
   N-(4-aminobenzoyl)-L-glutamate + H2O <=> 4-aminobenzoate + L-glutamate(1-)  (cytosol)
   Genes: GFGKDHDB_01550 and GFGKDHDB_01551

115. gamma-glutamylcysteine synthetase (GLUCYS), EC 6.3.2.2
   ATP(4-) + L-cysteine zwitterion + L-glutamate(1-) => ADP(3-) + L-gamma-glutamyl-L-cysteinate(1-) + hydron + phosphate  (cytosol)
   Genes: GFGKDHDB_02959

116. glutathione synthetase (GTHS), EC 6.3.2.3
   ATP(4-) + L-gamma-glutamyl-L-cysteinate(1-) + glycine => ADP(3-) + glutathionate(1-) + hydron + phosphate  (cytosol)
   Genes: GFGKDHDB_03265

117. nicotinamide-nucleotide amidase (NMNDA), EC 3.5.1.42
   H2O + NMN(-) => ammonium + nicotinate D-ribonucleotide(2-)  (cytosol)
   Genes: GFGKDHDB_02972

118. NAD synthase (nh3) (NADS1), EC 6.3.1.5, 6.3.5.1
   ATP(4-) + deamido-NAD(2-) + ammonium => adenosine 5'-monophosphate(2-) + hydron + NAD(1-) + diphosphate(3-)  (cytosol)
   Genes: GFGKDHDB_01930

119. 1-Deoxy-D-xylulose kinase (DXYLK), EC 2.7.1
   ATP(4-) + 1-deoxy-D-xylulose => ADP(3-) + 1-deoxy-D-xylulose 5-phosphate(2-) + hydron  (cytosol)
   Genes: GFGKDHDB_04003

120. 3-methyl-2-oxobutanoate hydroxymethyltransferase (MOHMT), EC 2.1.2.11
   3-methyl-2-oxobutanoate + H2O + (6R)-5,10-methylenetetrahydrofolate(2-) => 2-dehydropantoate + (6S)-5,6,7,8-tetrahydrofolate(2-)  (cytosol)
   Genes: GFGKDHDB_00134

121. thiamine kinase (TMK), EC 2.7.1.89
   ATP(4-) + thiamine(1+) => ADP(3-) + hydron + thiamine(1+) monophosphate(2-)  (cytosol)
   Genes: GFGKDHDB_01298

122. Chorismate pyruvate lyase (CHRPL), EC 4.1.3.40
   chorismate(2-) => 4-hydroxybenzoate + pyruvate  (cytosol)
   Genes: GFGKDHDB_04602 or GFGKDHDB_01288

123. L-aspartate oxidase (ASPO3)
   L-aspartate(1-) + ubiquinone-8 => hydron + iminoaspartate + ubiquinol-8  (cytosol)
   Genes: GFGKDHDB_02877

124. quinolinate synthase (QULNS_1), EC 2.5.1.72
   glycerone phosphate(2-) + iminoaspartate => 2 H2O + phosphate + quinolinate(2-)  (cytosol)
   Genes: GFGKDHDB_00822

125. L-aspartate oxidase (ASPO5), EC 1.5.99
   L-aspartate(1-) + fumarate(2-) => hydron + iminoaspartate + succinate(2-)  (cytosol)
   Genes: GFGKDHDB_02877

126. L-aspartate oxidase (ASPO4)
   L-aspartate(1-) + menaquinone-8 => hydron + iminoaspartate + menaquinol-8  (cytosol)
   Genes: GFGKDHDB_02877

127. L-aspartate oxidase (ASPO6), EC 1.4.3.16
   L-aspartate(1-) + dioxygen => hydrogen peroxide + hydron + iminoaspartate  (cytosol)
   Genes: GFGKDHDB_02877

128. 2,3-dihydroxybenzoylserine hydrolase (DHBSH)
   N-(2,3-dihydroxybenzoyl)-L-serinate + H2O => 2,3-dihydroxybenzoate + L-serine  (cytosol)

129. NMN nucleosidase (NMNN), EC 3.2.2.14
   H2O + NMN(-) => hydron + nicotinamide + D-ribofuranose 5-phosphate(2-)  (cytosol)

130. adenosylmethionine-8-amino-7-oxononanoate transaminase (AMAOTr), EC 2.6.1.62
   (8S)-8-amino-7-oxononanoic acid zwitterion + (S)-S-adenosyl-L-methionine <=> S-adenosyl-4-methylthio-2-oxobutanoate + (7R,8S)-7,8-diammoniononanoate  (cytosol)
   Genes: GFGKDHDB_00846

131. dethiobiotin synthase (DBTS), EC 6.3.3.3
   ATP(4-) + CO2 + (7R,8S)-7,8-diammoniononanoate => ADP(3-) + (4R,5S)-dethiobiotin(1-) + 3 hydron + phosphate  (cytosol)
   Genes: GFGKDHDB_00850

132. glutathione hydralase (periplasmic) (GTHRDHpp), EC 3.4.19, 3.4.19.13
   glutathionate(1-) + H2O => L-cysteinylglycine zwitterion + L-glutamate(1-)  (periplasm)
   Genes: GFGKDHDB_03868

133. Malonyl-CoA methyltransferase (MALCOAMT)
   (S)-S-adenosyl-L-methionine + malonyl-CoA(5-) => S-adenosyl-L-homocysteine zwitterion + malonyl-CoA methyl ester(4-)  (cytosol)
   Genes: GFGKDHDB_00849

134. tyrosine lyase (TYRL), EC 4.1.99.19
   (S)-S-adenosyl-L-methionine + NADPH(4-) + L-tyrosine => p-cresol + 5'-deoxyadenosine + dehydroglycinate + hydron + L-methionine + NADP(3-)  (cytosol)
   Genes: GFGKDHDB_04524

135. carboxy-S-adenosyl-L-methionine synthase (CXSAMS)
   (S)-S-adenosyl-L-methionine + prephenate(2-) => S-adenosyl-S-carboxymethyl-L-homocysteine dizwitterion + H2O + keto-phenylpyruvate  (cytosol)
   Genes: GFGKDHDB_02061

136. 4-Hydroxy-L-threonine kinase (4HTHRK), EC 2.7.1
   4-hydroxy-L-threonine + ATP(4-) => ADP(3-) + hydron + 4-(phosphonatooxy)-L-threonine(2-)  (cytosol)
   Genes: GFGKDHDB_00002

137. GTP cyclohydrolase II (25drapp) (GTPCII2), EC 3.5.4.25
   GTP(4-) + 3 H2O => 2,5-diamino-6-(1-D-ribosylamino)pyrimidin-4(3H)-one 5'-phosphate(2-) + formate + 2 hydron + diphosphate(3-)  (cytosol)
   Genes: GFGKDHDB_01488

138. GTP diphosphokinase (GTPDPK), EC 2.7.6.5
   ATP(4-) + GTP(4-) => adenosine 5'-monophosphate(2-) + guanosine 3'-diphosphate 5'-triphosphate(7-) + hydron  (cytosol)
   Genes: GFGKDHDB_03057

139. guanosine 3'-diphosphate 5'-triphosphate 3'-diphosphatase (GDPTPDP), EC 3.1.7.2
   guanosine 3'-diphosphate 5'-triphosphate(7-) + H2O => GTP(4-) + diphosphate(3-)  (cytosol)
   Genes: GFGKDHDB_04130

140. GTP cyclohydrolase I (GTPCI), EC 3.5.4.16
   GTP(4-) + H2O => 7,8-dihydroneopterin 3'-triphosphate(4-) + formate + hydron  (cytosol)
   Genes: GFGKDHDB_02414

141. Dihydroneopterin triphosphate pyrophosphatase (DNTPPA), EC 3.6.1.67
   7,8-dihydroneopterin 3'-triphosphate(4-) + H2O => 7,8-dihydroneopterin 3'-phosphate(2-) + hydron + diphosphate(3-)  (cytosol)
   Genes: GFGKDHDB_02056 or GFGKDHDB_00100

142. dihydroneopterin triphosphate 2'-epimerase (DHPTPE), EC 5.1.99.
   7,8-dihydroneopterin 3'-triphosphate(4-) <=> 7,8-dihydromonapterin 3-triphosphate(4-)  (cytosol)
   Genes: GFGKDHDB_02565

143. 6-carboxy-5,6,7,8-tetrahydropterin synthase (CPH4S), EC 4.1.2.50
   7,8-dihydroneopterin 3'-triphosphate(4-) + H2O => acetaldehyde + 5,6,7,8-tetrahydropterin-6-carboxylate + hydron + triphosphate(4-)  (cytosol)
   Genes: GFGKDHDB_03038

144. guanosine-3',5'-bis(diphosphate) 3'-diphosphatase (PPGPPDP), EC 3.1.7.2
   H2O + guanosine 3',5'-bis(diphosphate)(6-) => GDP(3-) + diphosphate(3-)  (cytosol)
   Genes: GFGKDHDB_04130

145. GDP diphosphokinase (GDPDPK), EC 2.7.6.5
   ATP(4-) + GDP(3-) => adenosine 5'-monophosphate(2-) + hydron + guanosine 3',5'-bis(diphosphate)(6-)  (cytosol)
   Genes: GFGKDHDB_03057 or GFGKDHDB_04130

Genes: GFGKDHDB_00993, GFGKDHDB_02854, GFGKDHDB_00427, GFGKDHDB_03481, GFGKDHDB_01852, GFGKDHDB_00924, GFGKDHDB_04312, GFGKDHDB_02684, GFGKDHDB_03918, GFGKDHDB_00434, GFGKDHDB_04303, GFGKDHDB_04531, GFGKDHDB_00173, GFGKDHDB_04527, GFGKDHDB_04090, GFGKDHDB_02667, GFGKDHDB_01827, GFGKDHDB_01109, GFGKDHDB_05070, GFGKDHDB_00698, GFGKDHDB_02363, GFGKDHDB_02916, GFGKDHDB_02529, GFGKDHDB_02525, GFGKDHDB_00656, GFGKDHDB_00655, GFGKDHDB_00459, GFGKDHDB_04330, GFGKDHDB_00838, GFGKDHDB_00731, GFGKDHDB_00154, GFGKDHDB_00433, GFGKDHDB_01414, GFGKDHDB_03019, GFGKDHDB_00108, GFGKDHDB_02493, GFGKDHDB_04085, GFGKDHDB_00172, GFGKDHDB_01488, GFGKDHDB_02573, GFGKDHDB_03012, GFGKDHDB_02001, GFGKDHDB_03788, GFGKDHDB_01288, GFGKDHDB_04602, GFGKDHDB_00697, GFGKDHDB_03057, GFGKDHDB_00488, GFGKDHDB_02679, GFGKDHDB_01215, GFGKDHDB_04603, GFGKDHDB_04509, GFGKDHDB_03624, GFGKDHDB_00103, GFGKDHDB_00031, GFGKDHDB_02972, GFGKDHDB_01957, GFGKDHDB_00130, GFGKDHDB_00850, GFGKDHDB_02959, GFGKDHDB_01930, GFGKDHDB_02201, GFGKDHDB_02200, GFGKDHDB_00430, GFGKDHDB_04003, GFGKDHDB_02867, GFGKDHDB_00056, GFGKDHDB_00383, GFGKDHDB_00642, GFGKDHDB_00134, GFGKDHDB_01298, GFGKDHDB_00646, GFGKDHDB_03988, GFGKDHDB_02414, GFGKDHDB_02577, GFGKDHDB_02877, GFGKDHDB_03614, GFGKDHDB_00822, GFGKDHDB_01479, GFGKDHDB_01326, GFGKDHDB_04361, GFGKDHDB_03037, GFGKDHDB_03036, GFGKDHDB_04130, GFGKDHDB_02056, GFGKDHDB_00100, GFGKDHDB_00374, GFGKDHDB_02565, GFGKDHDB_04304, GFGKDHDB_03020, GFGKDHDB_01133, GFGKDHDB_01795, GFGKDHDB_00050, GFGKDHDB_02199, GFGKDHDB_03247, GFGKDHDB_01969, GFGKDHDB_01580, GFGKDHDB_01581, GFGKDHDB_00438, GFGKDHDB_04274, GFGKDHDB_00846, GFGKDHDB_03265, GFGKDHDB_04392, GFGKDHDB_04367, GFGKDHDB_02524, GFGKDHDB_00133, GFGKDHDB_03205, GFGKDHDB_03796, GFGKDHDB_00673, GFGKDHDB_00654, GFGKDHDB_04352, GFGKDHDB_02582, GFGKDHDB_00159, GFGKDHDB_02415, GFGKDHDB_00373, GFGKDHDB_04457, GFGKDHDB_03868, GFGKDHDB_00849, GFGKDHDB_00457, GFGKDHDB_04784, GFGKDHDB_03038, GFGKDHDB_02527, GFGKDHDB_03222, GFGKDHDB_01550, GFGKDHDB_01551, GFGKDHDB_02528, GFGKDHDB_02526, GFGKDHDB_01876, GFGKDHDB_04524, GFGKDHDB_02061, GFGKDHDB_00002, GFGKDHDB_00721, GFGKDHDB_03221, GFGKDHDB_03541